One subsystem of 47678.1147 (emmamglass/PATHGENN), a genome-scale metabolic model of Bacteroides caccae: 5 reactions and 51 genes.
The model file names no subsystems; reactions are grouped by the subsystem or pathway that their identifiers have in BiGG, VMH, KEGG or MetaCyc, so a group may be only a fragment of its pathway.
The model names genes by KEGG entries, such as phl:KKY_3091. These are probably homologs, not this organism's own genes.

reaction | equation | compartment | EC | gene rule | PMID
Sulfatide sulfohydrolase | Sulfatide + H2O ⇌ Sulfate + Cerebroside + H+ | cytosol | 3.1.6.1, 3.1.6.8 | phl:KKY_3091 or cbae:COR50_12360 or ahz:APS56_13700 or bcac:CGC64_09985 or spik:EXU85_28155 or fnk:E1750_03475 or pgs:CPT03_07300 or btho:Btheta7330_04967 or cmb:CSW64_15645 or plw:D5F53_27840 or psl:Psta_3724 or bcac:CGC64_04205 or gog:C1280_04490 or ttf:THTE_0881 | -
Digalactosylceramide galactohydrolase | Digalactosylceramide + H2O ⇌ beta D-Galactose + Cerebroside | cytosol | 3.2.1.22 | bxy:BXY_19750 or bcac:CGC64_04690 or elz:FCS00_03410 or dori:FH5T_01990 | -
Acylneuraminyl hydrolase | 5-acetamido-3,5-dideoxy-D-glycero-beta-D-galacto-non-2-ulopyranosonate + Cerebroside ⇌ GM4 + H2O | cytosol | 3.2.1.18 | bcac:CGC64_11165 or bcac:CGC64_15605 or bfr:BF4242 or tpyo:X956_00875 or grw:FTO74_06220 or bcac:CGC64_15630 or erm:EYR00_12930 | -
R06099 | LacCer + H2O ⇌ alpha-D-Galactose + Glucocerebroside | cytosol | 3.2.1.23 | fcm:BIW12_07185 or bcac:CGC64_06895 or alus:STSP2_02465 or bcac:CGC64_02935 or bcac:CGC64_16105 or bcac:CGC64_04240 or pmw:B2K_29645 or ahe:Arch_1292 or bcac:CGC64_16355 or pbk:Back11_57910 or bcac:CGC64_09270 or psn:Pedsa_3402 or bcac:CGC64_07215 or csto:CGC58_06395 or bth:BT_0993 or bcac:CGC64_03515 or bcac:CGC64_03275 or fgg:FSB75_17425 or alus:STSP2_02529 or bcac:CGC64_01000 or bcac:CGC64_07470 or orh:Ornrh_0591 or bcac:CGC64_08655 or tth:TT_P0220 | -
D-Glucosyl-N-acylsphingosine glucohydrolase | H2O + Glucocerebroside ⇌ Ceramide + ALPHA-D-GLUCOSE | cytosol | 3.2.1.45 | pbd:PBOR_02125 or bcac:CGC64_09735 | -

Subsystem: Sphingolipid metabolism